SR_BR (itsamit/BovineGut): Phenylalanine, tyrosine and tryptophan biosynthesis
Organism: an organism or community that the file does not name
40 reactions and 37 genes.
The model file names no subsystems; reactions are grouped by the subsystem or pathway that their identifiers have in BiGG, VMH, KEGG or MetaCyc, so a group may be only a fragment of its pathway.

reaction | equation | compartment | EC | gene rule | PMID
ATP:shikimate 3-phosphotransferase | Shikimate + ATP ⇌ 3-phosphoshikimate + ADP + H+ | c0sr | 2.7.1.71 | fig|6666666.1104745.peg.725 | -
Phosphoenolpyruvate:3-phosphoshikimate 5-O-(1-carboxyvinyl)-transferase | Phosphoenolpyruvate + 3-phosphoshikimate ⇌ Phosphate + 5-O--1-Carboxyvinyl-3-phosphoshikimate | c0sr | 2.5.1.19 | - | -
5 O 1 Carboxyvinyl 3 phosphoshikimate phosphate lyase chorismate forming | 5-O--1-Carboxyvinyl-3-phosphoshikimate → Phosphate + Chorismate | c0sr | 4.2.3.5 | fig|6666666.1104745.peg.726 | -
Chorismate pyruvate-lyase (amino-accepting) | L-Glutamine + Chorismate → Anthranilate + Pyruvate + L-Glutamate + H+ | c0sr | 4.1.3.27 | (fig|6666666.1104745.peg.2462) and (fig|6666666.1104745.peg.2463) | -
N 5 Phospho D ribosylanthranilate pyrophosphate phosphoribosyl transferase | Anthranilate + PRPP → PPi + H+ + N-5-phosphoribosyl-anthranilate | c0sr | 2.4.2.18 | fig|6666666.1104745.peg.1242 | -
N-(5-Phospho-beta-D-ribosyl)anthranilate ketol-isomerase | N-5-phosphoribosyl-anthranilate ⇌ 1-(2-carboxyphenylamino)-1-deoxyribulose 5-phosphate | c0sr | 5.3.1.24 | fig|6666666.1104745.peg.2341 or fig|6666666.1104745.peg.810 or fig|6666666.1104745.peg.2558 or fig|6666666.1104745.peg.1904 | -
1 2 Carboxyphenylamino 1 deoxy D ribulose 5 phosphate carboxy lyasecyclizing | H+ + 1-(2-carboxyphenylamino)-1-deoxyribulose 5-phosphate → H2O + CO2 + Indoleglycerol phosphate | c0sr | 4.1.1.48 | fig|6666666.1104745.peg.1243 | -
1S 2R 1 C indol 3 ylglycerol 3 phosphate D glyceraldehyde 3 phosphate lyase | Indoleglycerol phosphate ⇌ Glyceraldehyde3-phosphate + indol | c0sr | 4.1.2.8, 4.2.1.20 | ((fig|6666666.1104745.peg.1245) and (fig|6666666.1104745.peg.1244)) or fig|6666666.1104745.peg.1464 | -
L serine hydro lyase adding indole L tryptophan forming | L-Serine + indol → L-Tryptophan + H2O | c0sr | 4.2.1.122, 4.2.1.20 | ((fig|6666666.1104745.peg.1244) and (fig|6666666.1104745.peg.1245)) or fig|6666666.1104745.peg.1464 | -
chorismate pyruvate lyase amino accepting anthranilate forming | NH3 + Chorismate → H2O + Pyruvate + H+ + Anthranilate | c0sr | 4.1.3.27 | (fig|6666666.1104745.peg.2463) and (fig|6666666.1104745.peg.2462) | -
Chorismate pyruvatemutase | Chorismate → Prephenate | c0sr | 5.4.99.5 | - | -
Prephenate:NAD+ oxidoreductase(decarboxylating) | Prephenate + NAD → p-hydroxyphenylpyruvate + NADH + CO2 | c0sr | 1.3.1.12 | fig|6666666.1104745.peg.986 | -
Prephenate:NADP+ oxidoreductase(decarboxylating) | NADP + Prephenate → NADPH + CO2 + p-hydroxyphenylpyruvate | c0sr | 1.3.1.13 | fig|6666666.1104745.peg.986 | -
prephenate hydro lyase decarboxylating phenylpyruvate forming | H+ + Prephenate → Phenylpyruvate + H2O + CO2 | c0sr | 4.2.1.51, 4.2.1.91 | fig|6666666.1104745.peg.2483 or fig|6666666.1104745.peg.97 | -
L arogenate 2 oxoglutarate aminotransferase | Pretyrosine + Oxaloacetate ⇌ L-Aspartate + Prephenate | c0sr | 2.6.1.57, 2.6.1.78 | fig|6666666.1104745.peg.2901 or fig|6666666.1104745.peg.2553 | -
Shikimate NADP plus 3 oxidoreductase | NADP + Shikimate ⇌ 3-Dehydroshikimate + NADPH + H+ | c0sr | 1.1.1.25, 1.1.1.282 | fig|6666666.1104745.peg.1014 | -
L arogenate hydro lyase decarboxylating L phenylalanine forming | H+ + Pretyrosine → H2O + CO2 + L-Phenylalanine | c0sr | 4.2.1.51, 4.2.1.91 | fig|6666666.1104745.peg.2483 | -
Phosphoenolpyruvate D erythrose 4 phosphate C 1 carboxyvinyltransferase phosphate hydrolysing 2 carboxy 2 oxoethyl forming | H2O + Phosphoenolpyruvate + D-Erythrose4-phosphate → Phosphate + DAHP | c0sr | 2.5.1.54, 4.1.2.15 | unknown gene and (fig|6666666.1104745.peg.96 or fig|6666666.1104745.peg.987) and unknown gene | -
2 Dehydro 3 deoxy D arabino heptonate 7 phosphate phosphate lyase cyclyzing | DAHP → 5-Dehydroquinate + Phosphate | c0sr | 4.2.3.4 | fig|6666666.1104745.peg.724 | -
3-Dehydroquinate hydro-lyase | 5-Dehydroquinate → H2O + 3-Dehydroshikimate | c0sr | 4.2.1.10 | fig|6666666.1104745.peg.2865 | -
L arogenate NADP plus oxidoreductase | Pretyrosine + NADP → L-Tyrosine + NADPH + CO2 | c0br | 1.3.1.78, 1.3.1.79 | fig|6666666.1104739.peg.535 | -
ATP:shikimate 3-phosphotransferase | Shikimate + ATP → 3-phosphoshikimate + ADP + H+ | c0br | 2.7.1.71 | fig|6666666.1104739.peg.176 | -
Phosphoenolpyruvate:3-phosphoshikimate 5-O-(1-carboxyvinyl)-transferase | Phosphoenolpyruvate + 3-phosphoshikimate ⇌ Phosphate + 5-O--1-Carboxyvinyl-3-phosphoshikimate | c0br | 2.5.1.19 | - | -
5 O 1 Carboxyvinyl 3 phosphoshikimate phosphate lyase chorismate forming | 5-O--1-Carboxyvinyl-3-phosphoshikimate → Phosphate + Chorismate | c0br | 4.2.3.5 | fig|6666666.1104739.peg.175 | -
Chorismate pyruvate-lyase (amino-accepting) | L-Glutamine + Chorismate → Pyruvate + L-Glutamate + H+ + Anthranilate | c0br | 4.1.3.27 | (fig|6666666.1104739.peg.270) and (fig|6666666.1104739.peg.1165) | -
N 5 Phospho D ribosylanthranilate pyrophosphate phosphoribosyl transferase | Anthranilate + PRPP → N-5-phosphoribosyl-anthranilate + PPi + H+ | c0br | 2.4.2.18 | fig|6666666.1104739.peg.488 | -
N-(5-Phospho-beta-D-ribosyl)anthranilate ketol-isomerase | N-5-phosphoribosyl-anthranilate ⇌ 1-(2-carboxyphenylamino)-1-deoxyribulose 5-phosphate | c0br | 5.3.1.24 | - | -
1 2 Carboxyphenylamino 1 deoxy D ribulose 5 phosphate carboxy lyasecyclizing | 1-(2-carboxyphenylamino)-1-deoxyribulose 5-phosphate + H+ → H2O + CO2 + Indoleglycerol phosphate | c0br | 4.1.1.48 | fig|6666666.1104739.peg.271 | -
1S 2R 1 C indol 3 ylglycerol 3 phosphate D glyceraldehyde 3 phosphate lyase | Indoleglycerol phosphate ⇌ Glyceraldehyde3-phosphate + indol | c0br | 4.1.2.8, 4.2.1.20 | (fig|6666666.1104739.peg.272) and (fig|6666666.1104739.peg.271) | -
L serine hydro lyase adding indole L tryptophan forming | L-Serine + indol → H2O + L-Tryptophan | c0br | 4.2.1.122, 4.2.1.20 | (fig|6666666.1104739.peg.272) and (fig|6666666.1104739.peg.271) | -
chorismate pyruvate lyase amino accepting anthranilate forming | NH3 + Chorismate → H2O + Pyruvate + H+ + Anthranilate | c0br | 4.1.3.27 | (fig|6666666.1104739.peg.1165) and (fig|6666666.1104739.peg.270) | -
Chorismate pyruvatemutase | Chorismate → Prephenate | c0br | 5.4.99.5 | - | -
prephenate hydro lyase decarboxylating phenylpyruvate forming | Prephenate + H+ → Phenylpyruvate + H2O + CO2 | c0br | 4.2.1.51, 4.2.1.91 | fig|6666666.1104739.peg.536 | -
L arogenate 2 oxoglutarate aminotransferase | Oxaloacetate + Pretyrosine ⇌ L-Aspartate + Prephenate | c0br | 2.6.1.57, 2.6.1.78 | fig|6666666.1104739.peg.1601 | -
Prephenate:NAD+ oxidoreductase(decarboxylating) | NAD + Prephenate → NADH + CO2 + p-hydroxyphenylpyruvate | c0br | 1.3.1.12 | - | -
Shikimate NADP plus 3 oxidoreductase | NADP + Shikimate ⇌ 3-Dehydroshikimate + NADPH + H+ | c0br | 1.1.1.25, 1.1.1.282 | fig|6666666.1104739.peg.387 | -
Phosphoenolpyruvate D erythrose 4 phosphate C 1 carboxyvinyltransferase phosphate hydrolysing 2 carboxy 2 oxoethyl forming | H2O + Phosphoenolpyruvate + D-Erythrose4-phosphate → Phosphate + DAHP | c0br | 2.5.1.54, 4.1.2.15 | (fig|6666666.1104739.peg.994 or fig|6666666.1104739.peg.995) and unknown genes | -
2 Dehydro 3 deoxy D arabino heptonate 7 phosphate phosphate lyase cyclyzing | DAHP → 5-Dehydroquinate + Phosphate | c0br | 4.2.3.4 | fig|6666666.1104739.peg.176 | -
3-Dehydroquinate hydro-lyase | 5-Dehydroquinate → H2O + 3-Dehydroshikimate | c0br | 4.2.1.10 | fig|6666666.1104739.peg.177 | -
L-arogenate:NAD+ oxidoreductase | NAD + Pretyrosine → NADH + CO2 + L-Tyrosine | c0br | 1.3.1.43, 1.3.1.79 | fig|6666666.1104739.peg.535 | -